AGORA2 Escherichia coli chi7122: Purine synthesis
Organism: Escherichia coli chi7122
13 reactions and 14 genes.

reaction | equation | compartment | EC | gene rule | PMID
ADSL1r: adenylsuccinate lyase | N6-(1,2-Dicarboxyethyl)-AMP ⇌ AMP + Fumarate | cytosol | 4.3.2.2 | (BN16_RS15760 or WP_000423742.1) or (WP_000423742.1 or BN16_RS15760) | -
ADSL2r: adenylosuccinate lyase | (S)-2-[5-Amino-1-(5-phospho-D-ribosyl)imidazole-4-carboxamido]succinate ⇌ 5-Amino-1-(5-Phospho-D-ribosyl)imidazole-4-carboxamide + Fumarate | cytosol | 4.3.2.2 | (WP_000423742.1 or BN16_RS15760) or (WP_000423742.1 or BN16_RS15760) | -
AICART: Phosphoribosylaminoimidazolecarboxamide Formyltransferase | 10-Formyltetrahydrofolate + 5-Amino-1-(5-Phospho-D-ribosyl)imidazole-4-carboxamide ⇌ 5-Formamido-1-(5-phospho-D-ribosyl)imidazole-4-carboxamide + 5,6,7,8-Tetrahydrofolate | cytosol | 2.1.2.3 | 475609.3.4204_12.peg | -
IMPC: IMP Cyclohydrolase | H2O + IMP ⇌ 5-Formamido-1-(5-phospho-D-ribosyl)imidazole-4-carboxamide | cytosol | 2.1.2.3, 3.5.4.10 | 475609.3.4204_12.peg | -
GLUPRT: Glutamine Phosphoribosyldiphosphate Amidotransferase | L-glutamine + H2O + 5-Phospho-alpha-D-ribose 1-diphosphate → L-glutamate + Diphosphate + 5-Phospho-beta-D-ribosylamine | cytosol | 2.4.2.14 | 475609.3.2428.peg | -
PRAGS: phosphoribosylglycinamide synthetase | ATP + Glycine + 5-Phospho-beta-D-ribosylamine → ADP + N1-(5-Phospho-D-ribosyl)glycinamide + H+ + phosphate | cytosol | 6.3.4.13 | 475609.3.4203.peg | -
GARFTi: phosphoribosylglycinamide formyltransferase, irreversible | 10-Formyltetrahydrofolate + N1-(5-Phospho-D-ribosyl)glycinamide → N2-Formyl-N1-(5-phospho-D-ribosyl)glycinamide + H+ + 5,6,7,8-Tetrahydrofolate | cytosol | 2.1.2.2 | 475609.3.1947_4.peg or 475609.3.2652_3.peg | -
PRFGS: Phosphoribosylformylglycinamidine Synthase | ATP + N2-Formyl-N1-(5-phospho-D-ribosyl)glycinamide + L-glutamine + H2O → ADP + 2-(Formamido)-N1-(5-phospho-D-ribosyl)acetamidine + L-glutamate + H+ + phosphate | cytosol | 6.3.5.3 | 475609.3.2712_5_6.peg or 475609.3.2712_5_6.peg | -
PRAIS: phosphoribosylaminoimidazole synthase | ATP + 2-(Formamido)-N1-(5-phospho-D-ribosyl)acetamidine → ADP + 5-amino-1-(5-phospho-D-ribosyl)imidazole + 2 H+ + phosphate | cytosol | 6.3.3.1 | 475609.3.2651_8.peg | -
AIRC4: Phosphoribosylaminoimidazole carboxylase | 5-amino-1-(5-phospho-D-ribosyl)imidazole + ATP + Bicarbonate → 5-amino-1-(5-phospho-D-ribosyl)imidazole-4-carboxylate + ADP + H+ + phosphate | cytosol | 4.1.1.21 | 475609.3.519_9.peg | -
PRASCSi: phosphoribosylaminoimidazolesuccinocarboxamide synthase | 5-amino-1-(5-phospho-D-ribosyl)imidazole-4-carboxylate + L-aspartate + ATP → (S)-2-[5-Amino-1-(5-phospho-D-ribosyl)imidazole-4-carboxamido]succinate + ADP + H+ + phosphate | cytosol | 6.3.2.6 | 475609.3.2625_10.peg | -
GART: GAR transformylase-T | ATP + Formate + N1-(5-Phospho-D-ribosyl)glycinamide → ADP + N2-Formyl-N1-(5-phospho-D-ribosyl)glycinamide + H+ + phosphate | cytosol | 2.1.2.- | BN16_RS12590 or WP_000173475.1 | -
INSK: Insosine Kinase | ATP + Inosine → ADP + H+ + IMP | cytosol | 2.7.1.73 | BN16_RS19265 | -